One subsystem of Lactobacillus helveticus CIRM-BIA 101 (Tjmoutinho/Lactobacillus), a genome-scale metabolic model of Lactobacillus helveticus: 11 reactions and 12 genes.
The model file names no subsystems; reactions are grouped by the subsystem or pathway that their identifiers have in BiGG, VMH, KEGG or MetaCyc, so a group may be only a fragment of its pathway.

reaction | equation | compartment | EC | gene rule | PMID
acetyl-CoA:L-serine O-acetyltransferase | Acetyl-CoA + L-Serine -> CoA + O-Acetyl-L-serine | cytosol | 2.3.1.30 | 1226336_._3_._peg_._1243 | -
O3-acetyl-L-serine:hydrogen-sulfide 2-amino-2-carboxyethyltransferase | H2S + O-Acetyl-L-serine -> Acetate + L-Cysteine | cytosol | 2.5.1.47, 2.5.1.65 | 1226336_._3_._peg_._854 | -
L-Cysteine hydrogen-sulfide-lyase (deaminating; pyruvate-forming) | H2O + L-Cysteine -> NH3 + Pyruvate + H+ + H2S | cytosol | 4.1.99.1, 4.4.1.1, 4.4.1.28 | 1226336_._3_._peg_._1244 | -
Methylthioadenosine methylthioribohydrolase | H2O + 5-Methylthioadenosine <-> Adenine + 5-Methylthio-D-ribose | cytosol | 3.2.2.16, 3.2.2.9 | 1226336_._3_._peg_._2219 and 1226336_._3_._peg_._2219 | -
S-Adenosyl-L-homocysteine homocysteinylribohydrolase | H2O + S-Adenosyl-homocysteine <-> Adenine + S-Ribosylhomocysteine | cytosol | 3.2.2.9 | 1226336_._3_._peg_._2219 and 1226336_._3_._peg_._2219 | -
5-Methyltetrahydropteroyltri-L-glutamate:L-homocysteine S-methyltransferase | Homocysteine + 5-Methyltetrahydropteroyltri-L-glutamate <-> L-Methionine + Tetrahydropteroyltri-L-glutamate | cytosol | 2.1.1.14 | 1226336_._3_._peg_._1783 | -
ATP:L-methionine S-adenosyltransferase | H2O + ATP + L-Methionine -> Phosphate + PPi + S-Adenosyl-L-methionine + H+ | cytosol | 2.5.1.6 | 1226336_._3_._peg_._67 | -
S-Adenosyl-L-methionine:L-homocysteine S-methyltransferase | S-Adenosyl-L-methionine + Homocysteine -> S-Adenosyl-homocysteine + L-Methionine + H+ | cytosol | 2.1.1.10 | 1226336_._3_._peg_._1849 | -
2-keto-4-methylthiobutyrate transamination | L-Glutamate + 4-methylthio 2-oxobutyrate <-> 2-Oxoglutarate + L-Methionine | cytosol | 2.6.1.5, 2.6.1.57 | 1226336_._3_._peg_._2177 | -
3-Mercaptolactate:NAD+ oxidoreductase | NAD + 3-Mercaptolactate <-> NADH + H+ + Mercaptopyruvate | cytosol | 1.1.1.27 | 1226336_._3_._peg_._355 or 1226336_._3_._peg_._587 or 1226336_._3_._peg_._683 | -
Succinyl-CoA:L-homoserine O-succinyltransferase | Succinyl-CoA + L-Homoserine -> CoA + O-Succinyl-L-homoserine | cytosol | 2.3.1.46 | 1226336_._3_._peg_._855 | -

Genes: 1226336_._3_._peg_._1243, 1226336_._3_._peg_._2219, 1226336_._3_._peg_._1849, 1226336_._3_._peg_._854, 1226336_._3_._peg_._1783, 1226336_._3_._peg_._1244, 1226336_._3_._peg_._67, 1226336_._3_._peg_._355, 1226336_._3_._peg_._587, 1226336_._3_._peg_._683, 1226336_._3_._peg_._2177, 1226336_._3_._peg_._855

Subsystem: Cysteine and methionine metabolism